Fatty acid oxidation in Lactobacillus helveticus R0052
Subsystem of AGORA2 Lactobacillus helveticus R0052, a genome-scale metabolic model of Lactobacillus helveticus R0052, version 2.01. It holds 10 reactions and 8 genes.
Reactions are grouped by the subsystem they have in other AGORA2 strains.

1. acetyl-CoA C-acyltransferase (butanoyl-CoA) (r), EC 2.3.1.16
   Acetyl-CoA + Butanoyl-CoA <-> 3-Oxohexanoyl-CoA + CoA  (cytoplasm)
   Genes: R0052_RS07775 or AADV52_RS05495 or R0052_RS07775
   MetaNetX MNXR343

2. acetyl-CoA C-acyltransferase (hexanoyl-CoA) (r), EC 2.3.1.16
   Acetyl-CoA + Hexanoyl-CoA (n-C6:0CoA) <-> 3-Oxooctanoyl-CoA + CoA  (cytoplasm)
   Genes: AADV52_RS05495 or R0052_RS07775
   MetaNetX MNXR344

3. acetyl-CoA C-acyltransferase (octanoyl-CoA) (r), EC 2.3.1.16
   Acetyl-CoA + Octanoyl-CoA (n-C8:0CoA) <-> 3-Oxodecanoyl-CoA + CoA  (cytoplasm)
   Genes: R0052_RS07775 or AADV52_RS05495
   MetaNetX MNXR345

4. acetyl-CoA C-acyltransferase (decanoyl-CoA) (r), EC 2.3.1.16
   Acetyl-CoA + Decanoyl-CoA (n-C10:0CoA) <-> 3-Oxododecanoyl-CoA + CoA  (cytoplasm)
   Genes: R0052_RS07775 or AADV52_RS05495
   MetaNetX MNXR346

5. acetyl-CoA C-acyltransferase (dodecanoyl-CoA) (r), EC 2.3.1.16
   Acetyl-CoA + Dodecanoyl-CoA (n-C12:0CoA) <-> 3-Oxotetradecanoyl-CoA + CoA  (cytoplasm)
   Genes: AADV52_RS05495 or R0052_RS07775
   MetaNetX MNXR347

6. acetyl-CoA C-acyltransferase (tetradecanoyl-CoA) (r), EC 2.3.1.16
   Acetyl-CoA + Tetradecanoyl-CoA (n-C14:0CoA) <-> 3-oxopalmitoyl-CoA(4-) + CoA  (cytoplasm)
   Genes: R0052_RS07775 or AADV52_RS05495
   MetaNetX MNXR348

7. O-Acylcarnitine acylhydrolase
   H2O + O-Acylcarnitine <-> R total + L-Carnitine + H+  (cytoplasm)
   Genes: R0052_RS07610

8. Acetyl Coenzyme A Carboxylase, EC 6.4.1.2
   Acetyl-CoA + ATP + Bicarbonate -> ADP + H+ + Malonyl-CoA + phosphate  (cytoplasm)
   Genes: AADV52_RS06190
   Rhea 11311; KEGG R00742; MetaNetX MNXR95219

9. Acetyl Coenzyme A Acp Transacylase, EC 2.3.1.38
   acyl carrier protein + Acetyl-CoA <-> Acetyl-ACP + CoA  (cytoplasm)
   Genes: R0052_RS09895 and R0052_RS09875
   MetaNetX MNXR35617

10. Palmitoyl-CoA:retinol O-acyltransferase
   O2 + Palmitoyl-CoA (n-C16:0CoA) + All-trans-Retinol -> Retinyl Palmitate + CoA + H2O  (cytoplasm)
   Genes: R0052_RS07335 or pta

Genes: R0052_RS07775, AADV52_RS05495, R0052_RS07610, AADV52_RS06190, R0052_RS09895, R0052_RS09875, R0052_RS07335, pta